Cornified envelope formation - Streptomyces sp. Go-475
KEGG pathway stpg04382
Organism: Streptomyces sp. Go-475 (Prokaryotes > Bacteria > Actinomycetota > Streptomyces)
The steps and any description are KEGG's general ones. This genome's genes are matched to them by orthology.
Only part of this genome's gene assignments is listed here.
Class: Organismal Systems > Development and regeneration

## Genes
- hutH (C1703_24690): histidine ammonia-lyase [K01745; EC 4.3.1.3]
